One subsystem of AGORA2 Helicobacter pylori Hp A 17, a genome-scale metabolic model of Helicobacter pylori Hp A 17, version 2.01: 13 reactions and 8 genes.
Reactions are grouped by the subsystem they have in other AGORA2 strains.

1. Gamma-Coniceine reductase
   gamma-Coniceine + NADPH <-> Coniine + NADP+  (cytoplasm)
   Genes: WP_001169399.1

2. hydroxycinnamoyl-CoA:anthocyanidin 3,5-diglucoside 5-O-glucoside-6-O-hydroxycinnamoyltransferase
   Caffeoyl-CoA + Pelargonidin 3,5-di-beta-D-glucoside <-> CoA + H+ + Pelargonidin 3-glucoside 5-caffeoylglucoside  (cytoplasm)
   Genes: AYS14_RS03595

3. hydroxycinnamoyl-CoA:anthocyanidin 3,5-diglucoside 5-O-glucoside-6-O-hydroxycinnamoyltransferase
   Caffeoyl-CoA + Delphinidin 3,5-diglucoside <-> CoA + Delphinidin 3-glucoside 5-caffoyl-glucoside + H+  (cytoplasm)
   Genes: AYS14_RS03595

4. hydroxycinnamoyl-CoA:anthocyanidin 3,5-diglucoside 5-O-glucoside-6-O-hydroxycinnamoyltransferase
   4-coumaroyl-CoA(4-) + Pelargonidin 3,5-di-beta-D-glucoside <-> Pelargonidin 3-O-beta-D-glucoside 5-O-(6-coumaroyl-beta-D-glucoside) + CoA  (cytoplasm)
   Genes: AYS14_RS03595

5. hydroxycinnamoyl-CoA:anthocyanidin 3,5-diglucoside 5-O-glucoside-6-O-hydroxycinnamoyltransferase
   4-coumaroyl-CoA(4-) + Delphinidin 3,5-diglucoside <-> Delphinidin 3-O-beta-D-glucoside 5-O-(6-coumaroyl-beta-D-glucoside) + CoA  (cytoplasm)
   Genes: AYS14_RS03595

6. hydroxycinnamoyl-CoA:anthocyanidin 3,5-diglucoside 5-O-glucoside-6-O-hydroxycinnamoyltransferase
   Caffeoyl-CoA + Cyanin <-> Cyanidin 3-glucoside 5-caffeoylglucoside + CoA + H+  (cytoplasm)
   Genes: AYS14_RS03595

7. hydroxycinnamoyl-CoA:anthocyanidin 3,5-diglucoside 5-O-glucoside-6-O-hydroxycinnamoyltransferase
   4-coumaroyl-CoA(4-) + Cyanin <-> Cyanidin 3-O-beta-D-glucoside 5-O-(6-coumaroyl-beta-D-glucoside) + CoA  (cytoplasm)
   Genes: AYS14_RS03595

8. Malonyl-CoA:anthranilate N-malonyltransferase
   anthranilate + Malonyl-CoA <-> CoA + N-Malonylanthranilate  (cytoplasm)
   Genes: AYS14_RS03315

9. S-adenosyl-L-methionine:16-methoxy-2,3-dihydro-3-hydroxytabersonine N-methyltransferase
   16-Methoxy-2,3-dihydro-3-hydroxytabersonine + S-Adenosyl-L-methionine <-> S-Adenosyl-L-homocysteine + Deacetoxyvindoline + H+  (cytoplasm)
   Genes: WP_000062754.1 or AYS14_RS02330

10. S-Adenosyl-L-methionine:5,7,4-trihydroxyflavone 4-O-methyltransferase
   S-Adenosyl-L-methionine + Apigenin <-> Acacetin + S-Adenosyl-L-homocysteine + H+  (cytoplasm)
   Genes: AYS14_RS05365

11. (R)-mandelate:NAD+ 2-oxidoreductase
   NAD+ + (R)-Mandelate <-> Benzoylformate + H+ + NADH  (cytoplasm)
   Genes: AYS14_RS06170 or WP_000860854.1

12. (R)-(+)-Citronellal:NAD+ Oxidoreductase
   H2O + NAD+ + (R)-(+)-Citronellal <-> Citronellate + 2 H+ + NADH  (cytoplasm)
   Genes: AYS14_RS06170 or WP_000860854.1

13. (S)-(-)-Citronellal:NAD+ Oxidoreductase
   H2O + NAD+ + (S)-3,7-Dimethyloct-6-enal <-> Citronellate + 2 H+ + NADH  (cytoplasm)
   Genes: AYS14_RS06170 or WP_000860854.1

Genes: WP_001169399.1, AYS14_RS03595, AYS14_RS03315, WP_000062754.1, AYS14_RS02330, AYS14_RS06170, WP_000860854.1, AYS14_RS05365

Subsystem: Flavonoid, isoflavonoid, and polyphenol metabolism